Cardiolipin Biosynthesis CL(16:1(9Z)/22:5(7Z,10Z,13Z,16Z,19Z)/16:1(9Z)/16:1(9Z)) (SMP0211535)

Organism: Homo sapiens
Category: Metabolite Pathway / Metabolic

Description:
Cardiolipin (CL) is an important component of the inner mitochondrial membrane where it constitutes about 20% of the total lipid composition. It is essential for the optimal function of numerous enzymes that are involved in mitochondrial energy metabolism (Wikipedia). Cardiolipin biosynthesis occurs mainly in the mitochondria, but there also exists an alternative synthesis route for CDP-diacylglycerol that takes place in the endoplasmic reticulum. This second route may supplement this pathway. All membrane-localized enzymes are coloured dark green in the image. First, dihydroxyacetone phosphate (or glycerone phosphate) from glycolysis is used by the cytosolic enzyme glycerol-3-phosphate dehydrogenase [NAD(+)] to synthesize sn-glycerol 3-phosphate. Second, the mitochondrial outer membrane enzyme glycerol-3-phosphate acyltransferase esterifies an acyl-group to the sn-1 position of sn-glycerol 3-phosphate to form 1-acyl-sn-glycerol 3-phosphate (lysophosphatidic acid or LPA). Third, the enzyme 1-acyl-sn-glycerol-3-phosphate acyltransferase converts LPA into phosphatidic acid (PA or 1,2-diacyl-sn-glycerol 3-phosphate) by esterifying an acyl-group to the sn-2 position of the glycerol backbone. PA is then transferred to the inner mitochondrial membrane to continue cardiolipin synthesis. Fourth, magnesium-dependent phosphatidate cytidylyltransferase catalyzes the conversion of PA into CDP-diacylglycerol. Fifth, CDP-diacylglycerol--glycerol-3-phosphate 3-phosphatidyltransferase synthesizes phosphatidylglycerophosphate (PGP). Sixth, phosphatidylglycerophosphatase and protein-tyrosine phosphatase dephosphorylates PGP to form phosphatidylglycerol (PG). Last, cardiolipin synthase catalyzes the synthesis of cardiolipin by transferring a phosphatidyl group from a second CDP-diacylglycerol to PG. It requires a divalent metal cation cofactor.

Proteins:
Glycerol-3-phosphate dehydrogenase [NAD(+)], cytoplasmic (GPD1, P21695); 1-Acyl-sn-glycerol-3-phosphate acyltransferase epsilon (AGPAT5, Q9NUQ2); Phosphatidate cytidylyltransferase 2 (CDS2, O95674); CDP-diacylglycerol--glycerol-3-phosphate 3-phosphatidyltransferase, mitochondrial (PGS1, Q32NB8); Phosphatidylglycerophosphatase and protein-tyrosine phosphatase 1 (PTPMT1, Q8WUK0); Cardiolipin synthase (CRLS1, Q9UJA2); Glycerol-3-phosphate acyltransferase

Genes in the diagram:
GPAM

Metabolites:
CDP-DG(16:1(9Z)/16:1(9Z)); CDP-DG(16:1(9Z)/22:5(7Z,10Z,13Z,16Z,19Z)); Clupanodonoyl-CoA; Coenzyme A; Cytidine monophosphate; Cytidine triphosphate; Dihydroxyacetone phosphate; Glycerol 3-phosphate; Hydrogen Ion; LysoPA(16:1(9Z)/0:0); NAD; NADH; PA(16:1(9Z)/22:5(7Z,10Z,13Z,16Z,19Z)); PG(16:0/16:0); PGP(16:1(9Z)/22:5(7Z,10Z,13Z,16Z,19Z)); Phosphate; Pyrophosphate; Water

Reactions among these elements:
1. Dihydroxyacetone phosphate + NADH => Glycerol 3-phosphate + NAD; catalyst: Glycerol-3-phosphate dehydrogenase [NAD(+)], cytoplasmic (GPD1)
2. LysoPA(16:1(9Z)/0:0) + Clupanodonoyl-CoA => PA(16:1(9Z)/22:5(7Z,10Z,13Z,16Z,19Z)) + Coenzyme A; catalyst: 1-Acyl-sn-glycerol-3-phosphate acyltransferase epsilon (AGPAT5)
3. Cytidine triphosphate + PA(16:1(9Z)/22:5(7Z,10Z,13Z,16Z,19Z)) => Pyrophosphate + CDP-DG(16:1(9Z)/22:5(7Z,10Z,13Z,16Z,19Z)); catalyst: Phosphatidate cytidylyltransferase 2 (CDS2)
4. CDP-DG(16:1(9Z)/22:5(7Z,10Z,13Z,16Z,19Z)) + Glycerol 3-phosphate => PGP(16:1(9Z)/22:5(7Z,10Z,13Z,16Z,19Z)) + Cytidine monophosphate; catalyst: CDP-diacylglycerol--glycerol-3-phosphate 3-phosphatidyltransferase, mitochondrial (PGS1)

References:
PMID 16678169, PMID 21173190, PMID 22409430, PMID 18238778, PMID 24549054, PMID 7772607, PMID 14702039, PMID 17974005